1249615.4 (emmamglass/PATHGENN): Naphthalene degradation
Organism: Mycobacterium tuberculosis K
3 reactions and 8 genes.
The model file names no subsystems; reactions are grouped by the subsystem or pathway that their identifiers have in BiGG, VMH, KEGG or MetaCyc, so a group may be only a fragment of its pathway.
Gene identifiers with a prefix, such as mtu:Rv1530, appear to be sequence matches in KEGG and can belong to other species.

reaction | equation | compartment | EC | gene rule | PMID
rxn31891_c: Alcohol:Nad+ Oxidoreductase | (2-Naphthyl)methanol + NAD ⇌ 2-Naphthaldehyde + NADH + H+ | cytosol | 1.1.1.1 | mtu:Rv1530 or mtu:Rv0761c or esi:Exig_1536 or bts:Btus_1061 or mtu:Rv1862 or mmic:RN08_0185 or mtu:Rv0162c | -
rxn04726_c: 1-Hydroxymethylnaphthalene:Nad+ Oxidoreductase | 1-Naphthalenemethanol + NAD ⇌ 1-Naphthaldehyde + NADH + H+ | cytosol | 1.1.1.1 | mtu:Rv1530 or mtu:Rv0761c or esi:Exig_1536 or bts:Btus_1061 or mtu:Rv1862 or mmic:RN08_0185 or mtu:Rv0162c | -
rxn32002_c: 2-hydroxy-2H-chromene-2-carboxylate-(3E)-4-(2-hydroxyphenyl)-2-oxobut-3-enoate isomerase | trans-O-Hydroxybenzylidenepyruvate → 2-Hydroxychromene-2-carboxylate | cytosol | 5.3.99.-, 5.99.1.4 | cid:P73_0352 | -

Genes: mtu:Rv1530, mtu:Rv0761c, esi:Exig_1536, bts:Btus_1061, mtu:Rv1862, mmic:RN08_0185, mtu:Rv0162c, cid:P73_0352